A KEGG organism pathway
Organism: Pseudarthrobacter defluvii (Prokaryotes > Bacteria > Actinomycetota > Pseudarthrobacter)
Genes are placed on KEGG's reference pathway by orthology. The organism may not use every step.
Only part of this genome's gene assignments is listed here. (part 1 of 8)

## Reaction sequence 1 (genes listed for only part of it)
Step 1: GTP <=> Formamidopyrimidine nucleoside triphosphate. GTP + H2O <=> Formamidopyrimidine nucleoside triphosphate (R00428, EC 3.5.4.16). Catalysed by GTP cyclohydrolase IA: folE (JCQ34_01040).
Step 2: Formamidopyrimidine nucleoside triphosphate <=> 2,5-Diaminopyrimidine nucleoside triphosphate. Formamidopyrimidine nucleoside triphosphate + H2O <=> 2,5-Diaminopyrimidine nucleoside triphosphate + Formate (R05046, EC 3.5.4.16). Catalysed by GTP cyclohydrolase IA: folE.
Step 3: 2,5-Diaminopyrimidine nucleoside triphosphate <=> 2,5-Diamino-6-(5'-triphosphoryl-3',4'-trihydroxy-2'-oxopentyl)-amino-4-oxopyrimidine (R05048, EC 3.5.4.16). Catalysed by GTP cyclohydrolase IA: folE.
Step 4: 2,5-Diamino-6-(5'-triphosphoryl-3',4'-trihydroxy-2'-oxopentyl)-amino-4-oxopyrimidine <=> 7,8-Dihydroneopterin 3'-triphosphate. 7,8-Dihydroneopterin 3'-triphosphate + H2O <=> 2,5-Diamino-6-(5'-triphosphoryl-3',4'-trihydroxy-2'-oxopentyl)-amino-4-oxopyrimidine (R04639, EC 3.5.4.16). Catalysed by GTP cyclohydrolase IA: folE.
Step 5: 7,8-Dihydroneopterin 3'-triphosphate <=> Dihydroneopterin phosphate. Reaction R04638.
Step 6: Dihydroneopterin phosphate <=> 7,8-Dihydroneopterin. Reaction R04621.
  Alternative to steps 5-6: 7,8-Dihydroneopterin 3'-triphosphate <=> 7,8-Dihydroneopterin. 7,8-Dihydroneopterin 3'-triphosphate + 3 H2O <=> 7,8-Dihydroneopterin + 3 Orthophosphate (R04620, EC 3.1.3.1). Catalysed by alkaline phosphatase D: JCQ34_05175, JCQ34_15345.
Step 7: 7,8-Dihydroneopterin <=> 6-(Hydroxymethyl)-7,8-dihydropterin. 7,8-Dihydroneopterin <=> Glycolaldehyde + 6-(Hydroxymethyl)-7,8-dihydropterin (R03504, EC 4.1.2.25). Catalysed by 7,8-dihydroneopterin aldolase/epimerase/oxygenase: folB (JCQ34_01050).
Step 8: 6-(Hydroxymethyl)-7,8-dihydropterin <=> 6-Hydroxymethyl-7,8-dihydropterin diphosphate. ATP + 6-(Hydroxymethyl)-7,8-dihydropterin <=> AMP + 6-Hydroxymethyl-7,8-dihydropterin diphosphate (R03503, EC 2.7.6.3). Catalysed by 2-amino-4-hydroxy-6-hydroxymethyldihydropteridine diphosphokinase: folK (JCQ34_01055).
Step 9: From the product of step 7: 6-(Hydroxymethyl)-7,8-dihydropterin <=> Dihydropteroate. 6-(Hydroxymethyl)-7,8-dihydropterin + 4-Aminobenzoate <=> Dihydropteroate + H2O (R03066, EC 2.5.1.15). Catalysed by dihydropteroate synthase: folP (JCQ34_01045).
Step 10: From the product of step 8: 6-Hydroxymethyl-7,8-dihydropterin diphosphate <=> Dihydropteroate. 6-Hydroxymethyl-7,8-dihydropterin diphosphate + 4-Aminobenzoate <=> Diphosphate + Dihydropteroate (R03067, EC 2.5.1.15). Catalysed by dihydropteroate synthase: folP.
Step 11: Dihydropteroate <=> Dihydrofolate. ATP + Dihydropteroate + L-Glutamate <=> ADP + Orthophosphate + Dihydrofolate (R02237, EC 6.3.2.12, 6.3.2.17). Catalysed by dihydrofolate synthase / folylpolyglutamate synthase: JCQ34_10790.
Step 12: Dihydrofolate <=> Tetrahydrofolate. Tetrahydrofolate + NAD+ <=> Dihydrofolate + NADH + H+ (R00936, EC 1.5.1.3). Catalysed by dihydrofolate reductase: JCQ34_13760. Alternatively: Tetrahydrofolate + NADP+ <=> Dihydrofolate + NADPH + H+ (R00939, EC 1.5.1.3). Catalysed by dihydrofolate reductase: JCQ34_13760.

## Reaction sequence 2
Step 1: beta-D-Glucose 6-phosphate <=> D-Glucono-1,5-lactone 6-phosphate. beta-D-Glucose 6-phosphate + NADP+ <=> D-Glucono-1,5-lactone 6-phosphate + NADPH + H+ (R02736, EC 1.1.1.363, 1.1.1.49). Catalysed by glucose-6-phosphate 1-dehydrogenase: JCQ34_09165, JCQ34_11225. Alternatively: beta-D-Glucose 6-phosphate + NAD+ <=> D-Glucono-1,5-lactone 6-phosphate + NADH + H+ (R10907, EC 1.1.1.363). Catalysed by glucose-6-phosphate 1-dehydrogenase: JCQ34_09165, JCQ34_11225.
Step 2: D-Glucono-1,5-lactone 6-phosphate <=> 6-Phospho-D-gluconate. D-Glucono-1,5-lactone 6-phosphate + H2O <=> 6-Phospho-D-gluconate (R02035, EC 3.1.1.31). Catalysed by 6-phosphogluconolactonase: pgl (JCQ34_09155).
Step 3: 6-Phospho-D-gluconate <=> D-Ribulose 5-phosphate. 6-Phospho-D-gluconate + NADP+ <=> D-Ribulose 5-phosphate + CO2 + NADPH + H+ (R01528, EC 1.1.1.44). Catalysed by 6-phosphogluconate dehydrogenase: gnd (JCQ34_00015), gndA (JCQ34_11060). Alternatively: 6-Phospho-D-gluconate + NAD+ <=> D-Ribulose 5-phosphate + CO2 + NADH + H+ (R10221, EC 1.1.1.343). Catalysed by 6-phosphogluconate dehydrogenase: gnd, gndA.
Step 4: D-Ribulose 5-phosphate <=> D-Xylulose 5-phosphate (R01529, EC 5.1.3.1). Catalysed by ribulose-phosphate 3-epimerase: rpe (JCQ34_08110).
Step 5: From the product of step 3: D-Ribulose 5-phosphate <=> D-Ribose 5-phosphate. D-Ribose 5-phosphate <=> D-Ribulose 5-phosphate (R01056, EC 5.3.1.6). Catalysed by ribose 5-phosphate isomerase B: JCQ34_03970, JCQ34_10860.
Step 6: D-Ribose 5-phosphate + D-Xylulose 5-phosphate <=> Sedoheptulose 7-phosphate + D-Glyceraldehyde 3-phosphate. Sedoheptulose 7-phosphate + D-Glyceraldehyde 3-phosphate <=> D-Ribose 5-phosphate + D-Xylulose 5-phosphate (R01641, EC 2.2.1.1). Catalysed by transketolase: JCQ34_09180.
Step 7: Sedoheptulose 7-phosphate + D-Glyceraldehyde 3-phosphate <=> D-Erythrose 4-phosphate + D-Fructose 6-phosphate (R08575, EC 2.2.1.2). Catalysed by transaldolase: tal (JCQ34_09175).
Step 8: D-Erythrose 4-phosphate + D-Xylulose 5-phosphate <=> D-Fructose 6-phosphate + D-Glyceraldehyde 3-phosphate. D-Fructose 6-phosphate + D-Glyceraldehyde 3-phosphate <=> D-Erythrose 4-phosphate + D-Xylulose 5-phosphate (R01067, EC 2.2.1.1). Catalysed by transketolase: JCQ34_09180.
Step 9: D-Fructose 6-phosphate <=> alpha-D-Glucose 6-phosphate. alpha-D-Glucose 6-phosphate <=> D-Fructose 6-phosphate (R13199, EC 5.3.1.9). Catalysed by glucose-6-phosphate isomerase: JCQ34_09170.
Step 10: alpha-D-Glucose 6-phosphate <=> beta-D-Glucose 6-phosphate (R02739, EC 5.3.1.9). Catalysed by glucose-6-phosphate isomerase: JCQ34_09170.

## Reaction sequence 3
Step 1: alpha-D-Glucose <=> alpha-D-Glucose 6-phosphate. ATP + alpha-D-Glucose <=> ADP + alpha-D-Glucose 6-phosphate (R01786, EC 2.7.1.2). Catalysed by glucokinase: JCQ34_07470. Alternatively: Polyphosphate + alpha-D-Glucose <=> Polyphosphate + alpha-D-Glucose 6-phosphate (R02189, EC 2.7.1.63). Catalysed by polyphosphate glucokinase: JCQ34_07660.
Step 2: alpha-D-Glucose 6-phosphate <=> D-Fructose 6-phosphate. Reaction R13199 (JCQ34_09170), as in step 9 of reaction sequence 2.
Step 3: D-Fructose 6-phosphate <=> D-Fructose 1,6-bisphosphate. ATP + D-Fructose 6-phosphate <=> ADP + D-Fructose 1,6-bisphosphate (R00756, EC 2.7.1.11). Catalysed by ATP-dependent phosphofructokinase / diphosphate-dependent phosphofructokinase: JCQ34_12080, JCQ34_13695.
Step 4: D-Fructose 1,6-bisphosphate <=> Glycerone phosphate + D-Glyceraldehyde 3-phosphate (R01068, EC 4.1.2.13). Catalysed by fructose-bisphosphate aldolase, class II: fbaA (JCQ34_02475).
Step 5: Glycerone phosphate <=> D-Glyceraldehyde 3-phosphate. D-Glyceraldehyde 3-phosphate <=> Glycerone phosphate (R01015, EC 5.3.1.1). Catalysed by triosephosphate isomerase (TIM): JCQ34_03990, JCQ34_09140.
Step 6: D-Glyceraldehyde 3-phosphate <=> 3-Phospho-D-glyceroyl phosphate. D-Glyceraldehyde 3-phosphate + Orthophosphate + NAD+ <=> 3-Phospho-D-glyceroyl phosphate + NADH + H+ (R01061, EC 1.2.1.12, 1.2.1.59). Catalysed by glyceraldehyde 3-phosphate dehydrogenase (phosphorylating): gap (JCQ34_09130), JCQ34_11010; glyceraldehyde-3-phosphate dehydrogenase (NAD(P)+) (phosphorylating): JCQ34_19825. Alternatively: D-Glyceraldehyde 3-phosphate + Orthophosphate + NADP+ <=> 3-Phospho-D-glyceroyl phosphate + NADPH + H+ (R01063, EC 1.2.1.59). Catalysed by glyceraldehyde-3-phosphate dehydrogenase (NAD(P)+) (phosphorylating): JCQ34_19825.
Step 7: 3-Phospho-D-glyceroyl phosphate <=> 3-Phospho-D-glycerate. ATP + 3-Phospho-D-glycerate <=> ADP + 3-Phospho-D-glyceroyl phosphate (R01512, EC 2.7.2.3). Catalysed by phosphoglycerate kinase: JCQ34_09135.
Step 8: 3-Phospho-D-glycerate <=> 2-Phospho-D-glycerate. 2-Phospho-D-glycerate <=> 3-Phospho-D-glycerate (R01518, EC 5.4.2.11). Catalysed by 2,3-bisphosphoglycerate-dependent phosphoglycerate mutase: JCQ34_03445.
Step 9: 2-Phospho-D-glycerate <=> Phosphoenolpyruvate. 2-Phospho-D-glycerate <=> Phosphoenolpyruvate + H2O (R00658, EC 4.2.1.11). Catalysed by enolase 1/2/3: eno (JCQ34_05680).
Step 10: Phosphoenolpyruvate <=> Pyruvate. ATP + Pyruvate <=> ADP + Phosphoenolpyruvate (R00200, EC 2.7.1.40). Catalysed by pyruvate kinase: pyk (JCQ34_08210).

## Reaction sequence 4
Step 1: Acetyl-CoA + Oxaloacetate <=> Citrate. Citrate + CoA <=> Acetyl-CoA + H2O + Oxaloacetate (R00351, EC 2.3.3.1, 2.3.3.5). Catalysed by citrate synthase: JCQ34_12810; 2-methylcitrate synthase: JCQ34_07335.
Step 2: Citrate <=> Isocitrate. Citrate <=> cis-Aconitate + H2O (R01325, EC 4.2.1.3). Catalysed by aconitate hydratase A / 2-methylisocitrate dehydratase: JCQ34_07925. Then: Isocitrate <=> cis-Aconitate + H2O (R01900, EC 4.2.1.3). Catalysed by aconitate hydratase A / 2-methylisocitrate dehydratase: JCQ34_07925. Alternatively: Citrate <=> Isocitrate (R01324, EC 4.2.1.3). Catalysed by aconitate hydratase A / 2-methylisocitrate dehydratase: JCQ34_07925.
Step 3: Isocitrate <=> 2-Oxoglutarate. Isocitrate + NADP+ <=> Oxalosuccinate + NADPH + H+ (R01899, EC 1.1.1.42). Catalysed by isocitrate dehydrogenase: JCQ34_05420. Then: Oxalosuccinate <=> 2-Oxoglutarate + CO2 (R00268, EC 1.1.1.42). Catalysed by isocitrate dehydrogenase: JCQ34_05420. Alternatively: Isocitrate + NADP+ <=> 2-Oxoglutarate + CO2 + NADPH + H+ (R00267, EC 1.1.1.42). Catalysed by isocitrate dehydrogenase: JCQ34_05420.
Step 4: 2-Oxoglutarate + Enzyme N6-(lipoyl)lysine => [Dihydrolipoyllysine-residue succinyltransferase] S-succinyldihydrolipoyllysine. 2-Oxoglutarate + Thiamin diphosphate <=> 3-Carboxy-1-hydroxypropyl-ThPP + CO2 (R00621, EC 1.2.4.2). Catalysed by multifunctional 2-oxoglutarate metabolism enzyme: JCQ34_11980. Then: 3-Carboxy-1-hydroxypropyl-ThPP + Enzyme N6-(lipoyl)lysine <=> [Dihydrolipoyllysine-residue succinyltransferase] S-succinyldihydrolipoyllysine + Thiamin diphosphate (R03316, EC 1.2.4.2). Catalysed by multifunctional 2-oxoglutarate metabolism enzyme: JCQ34_11980. Alternatively: 2-Oxoglutarate + Enzyme N6-(lipoyl)lysine <=> [Dihydrolipoyllysine-residue succinyltransferase] S-succinyldihydrolipoyllysine + CO2 (R01700, EC 1.2.4.2). Catalysed by multifunctional 2-oxoglutarate metabolism enzyme: JCQ34_11980.
Step 5: [Dihydrolipoyllysine-residue succinyltransferase] S-succinyldihydrolipoyllysine => Succinyl-CoA + Enzyme N6-(dihydrolipoyl)lysine. Succinyl-CoA + Enzyme N6-(dihydrolipoyl)lysine <=> CoA + [Dihydrolipoyllysine-residue succinyltransferase] S-succinyldihydrolipoyllysine (R02570, EC 2.3.1.61). Catalysed by multifunctional 2-oxoglutarate metabolism enzyme: JCQ34_11980.
Step 6: Enzyme N6-(dihydrolipoyl)lysine <=> Enzyme N6-(lipoyl)lysine. Enzyme N6-(dihydrolipoyl)lysine + NAD+ <=> Enzyme N6-(lipoyl)lysine + NADH + H+ (R07618, EC 1.8.1.4). Catalysed by dihydrolipoyl dehydrogenase: lpdA (JCQ34_07760).
Step 7: Succinyl-CoA <=> Succinate. ATP + Succinate + CoA <=> ADP + Orthophosphate + Succinyl-CoA (R00405, EC 6.2.1.5). Catalysed by succinyl-CoA synthetase alpha subunit: sucD (JCQ34_03935); succinyl-CoA synthetase beta subunit: sucC (JCQ34_03930).
Step 8: Succinate <=> Fumarate. Quinone + Succinate <=> Hydroquinone + Fumarate (R02164, EC 1.3.5.1). Catalysed by succinate dehydrogenase flavoprotein subunit: JCQ34_05590; succinate dehydrogenase iron-sulfur subunit: JCQ34_05585; succinate dehydrogenase cytochrome b subunit: sdhC (JCQ34_05600); succinate dehydrogenase membrane anchor subunit: JCQ34_05595.
Step 9: Fumarate <=> (S)-Malate. (S)-Malate <=> Fumarate + H2O (R01082, EC 4.2.1.2). Catalysed by fumarate hydratase, class II: JCQ34_05840.
Step 10: (S)-Malate <=> Oxaloacetate. (S)-Malate + Quinone <=> Oxaloacetate + Hydroquinone (R00361, EC 1.1.5.4). Catalysed by malate dehydrogenase (quinone): JCQ34_11510.

## Reaction sequence 5
Step 1: Pyruvate <=> (S)-2-Acetolactate. (S)-2-Acetolactate + CO2 <=> 2 Pyruvate (R00226, EC 2.2.1.6). Catalysed by acetolactate synthase I/II/III large subunit: JCQ34_04095, JCQ34_11460; acetolactate synthase I/III small subunit: ilvN (JCQ34_11455).
Step 2: (S)-2-Acetolactate <=> 3-Hydroxy-3-methyl-2-oxobutanoic acid (R05071, EC 1.1.1.86). Catalysed by ketol-acid reductoisomerase: ilvC (JCQ34_11450).
Step 3: 3-Hydroxy-3-methyl-2-oxobutanoic acid => (R)-2,3-Dihydroxy-3-methylbutanoate. (R)-2,3-Dihydroxy-3-methylbutanoate + NADP+ <=> 3-Hydroxy-3-methyl-2-oxobutanoic acid + NADPH + H+ (R04440, EC 1.1.1.86). Catalysed by ketol-acid reductoisomerase: ilvC.
  Alternative to steps 2-3: (S)-2-Acetolactate => (R)-2,3-Dihydroxy-3-methylbutanoate. (R)-2,3-Dihydroxy-3-methylbutanoate + NADP+ <=> (S)-2-Acetolactate + NADPH + H+ (R04439, EC 1.1.1.86). Catalysed by ketol-acid reductoisomerase: ilvC.
Step 4: (R)-2,3-Dihydroxy-3-methylbutanoate <=> 3-Methyl-2-oxobutanoic acid. (R)-2,3-Dihydroxy-3-methylbutanoate <=> 3-Methyl-2-oxobutanoic acid + H2O (R04441, EC 4.2.1.9). Catalysed by dihydroxy-acid dehydratase: ilvD (JCQ34_11465), ilvD (JCQ34_16595).
Step 5: 3-Methyl-2-oxobutanoic acid <=> L-Valine. L-Valine + 2-Oxoglutarate <=> 3-Methyl-2-oxobutanoic acid + L-Glutamate (R01214, EC 2.6.1.42). Catalysed by branched-chain amino acid aminotransferase: JCQ34_11420.
Step 6: New starting compound: 2-Oxobutanoate <=> (S)-2-Aceto-2-hydroxybutanoate. Pyruvate + 2-Oxobutanoate <=> (S)-2-Aceto-2-hydroxybutanoate + CO2 (R08648, EC 2.2.1.6). Catalysed by acetolactate synthase I/II/III large subunit: JCQ34_04095, JCQ34_11460; acetolactate synthase I/III small subunit: ilvN.
Step 7: (S)-2-Aceto-2-hydroxybutanoate <=> (R)-3-Hydroxy-3-methyl-2-oxopentanoate (R05069, EC 1.1.1.86). Catalysed by ketol-acid reductoisomerase: ilvC.
Step 8: (R)-3-Hydroxy-3-methyl-2-oxopentanoate => (R)-2,3-Dihydroxy-3-methylpentanoate. (R)-2,3-Dihydroxy-3-methylpentanoate + NADP+ <=> (R)-3-Hydroxy-3-methyl-2-oxopentanoate + NADPH + H+ (R05068, EC 1.1.1.86). Catalysed by ketol-acid reductoisomerase: ilvC.
Step 9: (R)-2,3-Dihydroxy-3-methylpentanoate <=> (S)-3-Methyl-2-oxopentanoic acid. (R)-2,3-Dihydroxy-3-methylpentanoate <=> (S)-3-Methyl-2-oxopentanoic acid + H2O (R05070, EC 4.2.1.9). Catalysed by dihydroxy-acid dehydratase: ilvD.
Step 10: (S)-3-Methyl-2-oxopentanoic acid <=> L-Isoleucine. L-Isoleucine + 2-Oxoglutarate <=> (S)-3-Methyl-2-oxopentanoic acid + L-Glutamate (R02199, EC 2.6.1.42). Catalysed by branched-chain amino acid aminotransferase: JCQ34_11420.

## Reaction sequence 6
Step 1: 5-Phospho-alpha-D-ribose 1-diphosphate + L-Glutamine <=> 5-Phosphoribosylamine. 5-Phosphoribosylamine + Diphosphate + L-Glutamate <=> L-Glutamine + 5-Phospho-alpha-D-ribose 1-diphosphate + H2O (R01072, EC 2.4.2.14). Catalysed by amidophosphoribosyltransferase: JCQ34_17270.
Step 2: 5-Phosphoribosylamine <=> 5'-Phosphoribosylglycinamide. ATP + 5-Phosphoribosylamine + Glycine <=> ADP + Orthophosphate + 5'-Phosphoribosylglycinamide (R04144, EC 6.3.4.13). Catalysed by phosphoribosylamine---glycine ligase: purD (JCQ34_16125).
Step 3: 5'-Phosphoribosylglycinamide <=> 5'-Phosphoribosyl-N-formylglycinamide. 10-Formyltetrahydrofolate + 5'-Phosphoribosylglycinamide <=> Tetrahydrofolate + 5'-Phosphoribosyl-N-formylglycinamide (R04325, EC 2.1.2.2). Catalysed by phosphoribosylglycinamide formyltransferase 1: JCQ34_05395.
Step 4: 5'-Phosphoribosyl-N-formylglycinamide <=> 2-(Formamido)-N1-(5'-phosphoribosyl)acetamidine. ATP + 5'-Phosphoribosyl-N-formylglycinamide + L-Glutamine + H2O <=> ADP + Orthophosphate + 2-(Formamido)-N1-(5'-phosphoribosyl)acetamidine + L-Glutamate (R04463, EC 6.3.5.3). Catalysed by phosphoribosylformylglycinamidine synthase subunit PurS: purS (JCQ34_02600); phosphoribosylformylglycinamidine synthase subunit PurQ / glutaminase: purQ (JCQ34_02595); phosphoribosylformylglycinamidine synthase subunit PurL: purL (JCQ34_02590).
Step 5: 2-(Formamido)-N1-(5'-phosphoribosyl)acetamidine <=> Aminoimidazole ribotide. ATP + 2-(Formamido)-N1-(5'-phosphoribosyl)acetamidine <=> ADP + Orthophosphate + Aminoimidazole ribotide (R04208, EC 6.3.3.1). Catalysed by phosphoribosylformylglycinamidine cyclo-ligase: JCQ34_17275.
Step 6: Aminoimidazole ribotide <=> 5-Carboxyamino-1-(5-phospho-D-ribosyl)imidazole. ATP + Aminoimidazole ribotide + HCO3- <=> ADP + Orthophosphate + 5-Carboxyamino-1-(5-phospho-D-ribosyl)imidazole (R07404, EC 6.3.4.18). Catalysed by 5-(carboxyamino)imidazole ribonucleotide synthase: JCQ34_05880.
Step 7: 5-Carboxyamino-1-(5-phospho-D-ribosyl)imidazole <=> 1-(5-Phospho-D-ribosyl)-5-amino-4-imidazolecarboxylate (R07405, EC 5.4.99.18). Catalysed by 5-(carboxyamino)imidazole ribonucleotide mutase: purE (JCQ34_05875).
Step 8: 1-(5-Phospho-D-ribosyl)-5-amino-4-imidazolecarboxylate <=> 1-(5'-Phosphoribosyl)-5-amino-4-(N-succinocarboxamide)-imidazole. ATP + 1-(5-Phospho-D-ribosyl)-5-amino-4-imidazolecarboxylate + L-Aspartate <=> ADP + Orthophosphate + 1-(5'-Phosphoribosyl)-5-amino-4-(N-succinocarboxamide)-imidazole (R04591, EC 6.3.2.6). Catalysed by phosphoribosylaminoimidazole-succinocarboxamide synthase: JCQ34_16120.
Step 9: 1-(5'-Phosphoribosyl)-5-amino-4-(N-succinocarboxamide)-imidazole <=> 1-(5'-Phosphoribosyl)-5-amino-4-imidazolecarboxamide. 1-(5'-Phosphoribosyl)-5-amino-4-(N-succinocarboxamide)-imidazole <=> Fumarate + 1-(5'-Phosphoribosyl)-5-amino-4-imidazolecarboxamide (R04559, EC 4.3.2.2). Catalysed by adenylosuccinate lyase: purB (JCQ34_18820).
Step 10: 1-(5'-Phosphoribosyl)-5-amino-4-imidazolecarboxamide <=> 1-(5'-Phosphoribosyl)-5-formamido-4-imidazolecarboxamide. 10-Formyltetrahydrofolate + 1-(5'-Phosphoribosyl)-5-amino-4-imidazolecarboxamide <=> Tetrahydrofolate + 1-(5'-Phosphoribosyl)-5-formamido-4-imidazolecarboxamide (R04560, EC 2.1.2.3). Catalysed by phosphoribosylaminoimidazolecarboxamide formyltransferase / IMP cyclohydrolase: purH (JCQ34_05405).
Step 11: 1-(5'-Phosphoribosyl)-5-formamido-4-imidazolecarboxamide <=> IMP. IMP + H2O <=> 1-(5'-Phosphoribosyl)-5-formamido-4-imidazolecarboxamide (R01127, EC 3.5.4.10). Catalysed by phosphoribosylaminoimidazolecarboxamide formyltransferase / IMP cyclohydrolase: purH.

## Reaction sequence 7
Step 1: 5-Phospho-alpha-D-ribose 1-diphosphate <=> 1-(5-Phospho-D-ribosyl)-ATP. 1-(5-Phospho-D-ribosyl)-ATP + Diphosphate <=> ATP + 5-Phospho-alpha-D-ribose 1-diphosphate (R01071, EC 2.4.2.17). Catalysed by ATP phosphoribosyltransferase: JCQ34_08145.
Step 2: 1-(5-Phospho-D-ribosyl)-ATP <=> Phosphoribosyl-AMP. 1-(5-Phospho-D-ribosyl)-ATP + H2O <=> Phosphoribosyl-AMP + Diphosphate (R04035, EC 3.6.1.31). Catalysed by phosphoribosyl-ATP pyrophosphohydrolase: JCQ34_08140.
Step 3: Phosphoribosyl-AMP <=> 5-(5-Phospho-D-ribosylaminoformimino)-1-(5-phosphoribosyl)-imidazole-4-carboxamide. Phosphoribosyl-AMP + H2O <=> 5-(5-Phospho-D-ribosylaminoformimino)-1-(5-phosphoribosyl)-imidazole-4-carboxamide (R04037, EC 3.5.4.19). Catalysed by phosphoribosyl-AMP cyclohydrolase: hisI (JCQ34_08160).
Step 4: 5-(5-Phospho-D-ribosylaminoformimino)-1-(5-phosphoribosyl)-imidazole-4-carboxamide <=> N-(5'-Phospho-D-1'-ribulosylformimino)-5-amino-1-(5''-phospho-D-ribosyl)-4-imidazolecarboxamide (R04640, EC 5.3.1.16). Catalysed by phosphoribosyl isomerase A: priA (JCQ34_07110).
Step 5: N-(5'-Phospho-D-1'-ribulosylformimino)-5-amino-1-(5''-phospho-D-ribosyl)-4-imidazolecarboxamide <=> D-erythro-1-(Imidazol-4-yl)glycerol 3-phosphate. N-(5'-Phospho-D-1'-ribulosylformimino)-5-amino-1-(5''-phospho-D-ribosyl)-4-imidazolecarboxamide + L-Glutamine <=> D-erythro-1-(Imidazol-4-yl)glycerol 3-phosphate + 1-(5'-Phosphoribosyl)-5-amino-4-imidazolecarboxamide + L-Glutamate (R04558, EC 4.3.2.10). Catalysed by imidazole glycerol-phosphate synthase subunit HisF: hisF (JCQ34_08150); imidazole glycerol-phosphate synthase subunit HisH: hisH (JCQ34_07100).
Step 6: D-erythro-1-(Imidazol-4-yl)glycerol 3-phosphate <=> 3-(Imidazol-4-yl)-2-oxopropyl phosphate. D-erythro-1-(Imidazol-4-yl)glycerol 3-phosphate <=> 3-(Imidazol-4-yl)-2-oxopropyl phosphate + H2O (R03457, EC 4.2.1.19). Catalysed by imidazoleglycerol-phosphate dehydratase: hisB (JCQ34_07095).
Step 7: 3-(Imidazol-4-yl)-2-oxopropyl phosphate <=> L-Histidinol phosphate. L-Histidinol phosphate + 2-Oxoglutarate <=> 3-(Imidazol-4-yl)-2-oxopropyl phosphate + L-Glutamate (R03243, EC 2.6.1.9). Catalysed by histidinol-phosphate aminotransferase: hisC (JCQ34_04880), JCQ34_07090, hisC (JCQ34_16945), JCQ34_18795.
Step 8: L-Histidinol phosphate <=> L-Histidinol. L-Histidinol phosphate + H2O <=> L-Histidinol + Orthophosphate (R03013, EC 3.1.3.15). Catalysed by histidinol-phosphatase: hisN (JCQ34_12025).
Step 9: L-Histidinol <=> L-Histidinal. L-Histidinol + NAD+ <=> L-Histidinal + NADH + H+ (R03012, EC 1.1.1.23). Catalysed by histidinol dehydrogenase: hisD (JCQ34_07650).
Step 10: L-Histidinal <=> L-Histidine. L-Histidinal + H2O + NAD+ <=> L-Histidine + NADH + H+ (R01163, EC 1.1.1.23). Catalysed by histidinol dehydrogenase: hisD.

## Reaction sequence 8
Step 1: Oxaloacetate <=> Phosphoenolpyruvate. GTP + Oxaloacetate <=> GDP + Phosphoenolpyruvate + CO2 (R00431, EC 4.1.1.32). Catalysed by phosphoenolpyruvate carboxykinase (GTP): JCQ34_03250. Alternatively: ITP + Oxaloacetate <=> IDP + Phosphoenolpyruvate + CO2 (R00726, EC 4.1.1.32). Catalysed by phosphoenolpyruvate carboxykinase (GTP): JCQ34_03250.
Step 2: Phosphoenolpyruvate <=> 2-Phospho-D-glycerate. Reaction R00658 (eno), as in step 9 of reaction sequence 3.
Step 3: 2-Phospho-D-glycerate <=> 3-Phospho-D-glycerate. Reaction R01518 (JCQ34_03445), as in step 8 of reaction sequence 3.
Step 4: 3-Phospho-D-glycerate <=> 3-Phospho-D-glyceroyl phosphate. Reaction R01512 (JCQ34_09135), as in step 7 of reaction sequence 3.
Step 5: 3-Phospho-D-glyceroyl phosphate <=> D-Glyceraldehyde 3-phosphate. Reaction R01061 (gap, JCQ34_11010, JCQ34_19825), as in step 6 of reaction sequence 3. Alternatively: Reaction R01063 (JCQ34_19825), as in step 6 of reaction sequence 3.
Step 6: D-Glyceraldehyde 3-phosphate <=> Glycerone phosphate. Reaction R01015 (JCQ34_03990, JCQ34_09140), as in step 5 of reaction sequence 3.
Step 7: Glycerone phosphate + D-Glyceraldehyde 3-phosphate <=> D-Fructose 1,6-bisphosphate. Reaction R01068 (fbaA), as in step 4 of reaction sequence 3.
Step 8: D-Fructose 1,6-bisphosphate <=> D-Fructose 6-phosphate. D-Fructose 1,6-bisphosphate + H2O <=> D-Fructose 6-phosphate + Orthophosphate (R00762, EC 3.1.3.11). Catalysed by fructose-1,6-bisphosphatase II: glpX (JCQ34_05855).

## Reaction sequence 9
Step 1: L-Aspartate <=> 4-Phospho-L-aspartate. ATP + L-Aspartate <=> ADP + 4-Phospho-L-aspartate (R00480, EC 2.7.2.4). Catalysed by aspartate kinase: JCQ34_02645.
Step 2: 4-Phospho-L-aspartate <=> L-Aspartate 4-semialdehyde. L-Aspartate 4-semialdehyde + Orthophosphate + NADP+ <=> 4-Phospho-L-aspartate + NADPH + H+ (R02291, EC 1.2.1.11). Catalysed by aspartate-semialdehyde dehydrogenase: asd (JCQ34_13790).
Step 3: L-Aspartate 4-semialdehyde <=> (2S,4S)-4-Hydroxy-2,3,4,5-tetrahydrodipicolinate. L-Aspartate 4-semialdehyde + Pyruvate <=> (2S,4S)-4-Hydroxy-2,3,4,5-tetrahydrodipicolinate + H2O (R10147, EC 4.3.3.7). Catalysed by 4-hydroxy-tetrahydrodipicolinate synthase: dapA (JCQ34_07000), JCQ34_16670.
Step 4: (2S,4S)-4-Hydroxy-2,3,4,5-tetrahydrodipicolinate <=> 2,3,4,5-Tetrahydrodipicolinate. 2,3,4,5-Tetrahydrodipicolinate + NAD+ + H2O <=> (2S,4S)-4-Hydroxy-2,3,4,5-tetrahydrodipicolinate + NADH + H+ (R04198, EC 1.17.1.8). Catalysed by 4-hydroxy-tetrahydrodipicolinate reductase: JCQ34_06975. Alternatively: 2,3,4,5-Tetrahydrodipicolinate + NADP+ + H2O <=> (2S,4S)-4-Hydroxy-2,3,4,5-tetrahydrodipicolinate + NADPH + H+ (R04199, EC 1.17.1.8). Catalysed by 4-hydroxy-tetrahydrodipicolinate reductase: JCQ34_06975.
Step 5: 2,3,4,5-Tetrahydrodipicolinate <=> N-Succinyl-2-L-amino-6-oxoheptanedioate. Succinyl-CoA + 2,3,4,5-Tetrahydrodipicolinate + H2O <=> CoA + N-Succinyl-2-L-amino-6-oxoheptanedioate (R04365, EC 2.3.1.117). Catalysed by 2,3,4,5-tetrahydropyridine-2,6-dicarboxylate N-succinyltransferase: dapD (JCQ34_12785).
Step 6: N-Succinyl-2-L-amino-6-oxoheptanedioate <=> N-Succinyl-LL-2,6-diaminoheptanedioate. N-Succinyl-LL-2,6-diaminoheptanedioate + 2-Oxoglutarate <=> N-Succinyl-2-L-amino-6-oxoheptanedioate + L-Glutamate (R04475, EC 2.6.1.17). Catalysed by acetylornithine/N-succinyldiaminopimelate aminotransferase: JCQ34_07210; N-succinyldiaminopimelate aminotransferase: JCQ34_11295.
Step 7: N-Succinyl-LL-2,6-diaminoheptanedioate <=> LL-2,6-Diaminoheptanedioate. N-Succinyl-LL-2,6-diaminoheptanedioate + H2O <=> Succinate + LL-2,6-Diaminoheptanedioate (R02734, EC 3.5.1.18). Catalysed by succinyl-diaminopimelate desuccinylase: JCQ34_12780.
Step 8: LL-2,6-Diaminoheptanedioate <=> meso-2,6-Diaminoheptanedioate (R02735, EC 5.1.1.7). Catalysed by diaminopimelate epimerase: JCQ34_07060.
Step 9: meso-2,6-Diaminoheptanedioate <=> L-Lysine. meso-2,6-Diaminoheptanedioate <=> L-Lysine + CO2 (R00451, EC 4.1.1.20). Catalysed by diaminopimelate decarboxylase: lysA (JCQ34_11870).

## Reaction sequence 10
Step 1: D-Glyceraldehyde 3-phosphate + Pyruvate <=> 1-Deoxy-D-xylulose 5-phosphate. Pyruvate + D-Glyceraldehyde 3-phosphate <=> 1-Deoxy-D-xylulose 5-phosphate + CO2 (R05636, EC 2.2.1.7). Catalysed by 1-deoxy-D-xylulose-5-phosphate synthase: JCQ34_07930.
Step 2: 1-Deoxy-D-xylulose 5-phosphate <=> 2-C-Methyl-D-erythritol 4-phosphate. 2-C-Methyl-D-erythritol 4-phosphate + NADP+ <=> 1-Deoxy-D-xylulose 5-phosphate + NADPH + H+ (R05688, EC 1.1.1.267). Catalysed by 1-deoxy-D-xylulose-5-phosphate reductoisomerase: JCQ34_06735.
Step 3: 2-C-Methyl-D-erythritol 4-phosphate <=> 4-(Cytidine 5'-diphospho)-2-C-methyl-D-erythritol. 2-C-Methyl-D-erythritol 4-phosphate + CTP <=> 4-(Cytidine 5'-diphospho)-2-C-methyl-D-erythritol + Diphosphate (R05633, EC 2.7.7.60). Catalysed by 2-C-methyl-D-erythritol 4-phosphate cytidylyltransferase: ispD (JCQ34_03475).
Step 4: 4-(Cytidine 5'-diphospho)-2-C-methyl-D-erythritol <=> 2-Phospho-4-(cytidine 5'-diphospho)-2-C-methyl-D-erythritol. 4-(Cytidine 5'-diphospho)-2-C-methyl-D-erythritol + ATP <=> 2-Phospho-4-(cytidine 5'-diphospho)-2-C-methyl-D-erythritol + ADP (R05634, EC 2.7.1.148). Catalysed by 4-diphosphocytidyl-2-C-methyl-D-erythritol kinase: JCQ34_06000.
Step 5: 2-Phospho-4-(cytidine 5'-diphospho)-2-C-methyl-D-erythritol <=> 2-C-Methyl-D-erythritol 2,4-cyclodiphosphate. 2-Phospho-4-(cytidine 5'-diphospho)-2-C-methyl-D-erythritol <=> 2-C-Methyl-D-erythritol 2,4-cyclodiphosphate + CMP (R05637, EC 4.6.1.12). Catalysed by 2-C-methyl-D-erythritol 2,4-cyclodiphosphate synthase: JCQ34_03480.
Step 6: 2-C-Methyl-D-erythritol 2,4-cyclodiphosphate <=> 1-Hydroxy-2-methyl-2-butenyl 4-diphosphate. 2-C-Methyl-D-erythritol 2,4-cyclodiphosphate + 2 Reduced ferredoxin <=> 1-Hydroxy-2-methyl-2-butenyl 4-diphosphate + H2O + 2 Oxidized ferredoxin (R08689, EC 1.17.7.1). Catalysed by (E)-4-hydroxy-3-methylbut-2-enyl-diphosphate synthase: ispG (JCQ34_06760). Alternatively: 1-Hydroxy-2-methyl-2-butenyl 4-diphosphate + H2O + Oxidized flavodoxin <=> 2-C-Methyl-D-erythritol 2,4-cyclodiphosphate + Reduced flavodoxin (R10859, EC 1.17.7.3). Catalysed by (E)-4-hydroxy-3-methylbut-2-enyl-diphosphate synthase: ispG.
Step 7: 1-Hydroxy-2-methyl-2-butenyl 4-diphosphate <=> Isopentenyl diphosphate. 1-Hydroxy-2-methyl-2-butenyl 4-diphosphate + 2 Reduced ferredoxin + 2 H+ <=> Isopentenyl diphosphate + 2 Oxidized ferredoxin + H2O (R05884, EC 1.17.7.4). Catalysed by 4-hydroxy-3-methylbut-2-en-1-yl diphosphate reductase: JCQ34_12890.
Step 8: Isopentenyl diphosphate <=> Dimethylallyl diphosphate (R01123, EC 5.3.3.2). Catalysed by isopentenyl-diphosphate Delta-isomerase: idi (JCQ34_14690).

## Reaction sequence 11
Step 1: ADP <=> dADP. dADP + Thioredoxin disulfide + H2O <=> Thioredoxin + ADP (R02017, EC 1.17.4.1). Catalysed by ribonucleoside-diphosphate reductase alpha chain: nrdE (JCQ34_10575); ribonucleoside-diphosphate reductase beta chain: nrdF (JCQ34_10570).
Step 2: dADP <=> dATP. ATP + dADP <=> ADP + dATP (R01137, EC 2.7.4.6). Catalysed by nucleoside-diphosphate kinase: ndk (JCQ34_10780).
Step 3: New starting compound: GDP <=> dGDP. dGDP + Thioredoxin disulfide + H2O <=> GDP + Thioredoxin (R02019, EC 1.17.4.1). Catalysed by ribonucleoside-diphosphate reductase alpha chain: nrdE; ribonucleoside-diphosphate reductase beta chain: nrdF.
Step 4: dGDP <=> dGTP. ATP + dGDP <=> ADP + dGTP (R01857, EC 2.7.4.6). Catalysed by nucleoside-diphosphate kinase: ndk.
Step 5: New starting compound: CDP <=> dCDP. dCDP + Thioredoxin disulfide + H2O <=> Thioredoxin + CDP (R02024, EC 1.17.4.1). Catalysed by ribonucleoside-diphosphate reductase alpha chain: nrdE; ribonucleoside-diphosphate reductase beta chain: nrdF.
Step 6: dCDP <=> dCTP. ATP + dCDP <=> ADP + dCTP (R02326, EC 2.7.4.6). Catalysed by nucleoside-diphosphate kinase: ndk.
Step 7: New starting compound: UDP <=> dUDP. dUDP + Thioredoxin disulfide + H2O <=> Thioredoxin + UDP (R02018, EC 1.17.4.1). Catalysed by ribonucleoside-diphosphate reductase alpha chain: nrdE; ribonucleoside-diphosphate reductase beta chain: nrdF.

The pathway described above: Metabolic pathways - Pseudarthrobacter defluvii
KEGG pathway pdel01100
Class: Pathway map
